# Cardiolipin Biosynthesis CL(12:0/12:0/16:0/20:0) (PW005954)

Organism: Saccharomyces cerevisiae S288C
Source: YMDB

## Proteins
Probable 1-acyl-sn-glycerol-3-phosphate acyltransferase (SLC1, YDL052C, P33333); Glycerol-3-phosphate O-acyltransferase 1 (GPT1, YBL011W, P32784); Glycerol-3-phosphate O-acyltransferase 2 (GPT2, YKR067W, P36148); Lysophospholipid acyltransferase (ALE1, YOR175C, Q08548); CDP-diacylglycerol--glycerol-3-phosphate 3-phosphatidyltransferase (PGS1, YCL004W, P25578); Phosphatidate cytidylyltransferase (CDS1, YBR029C, P38221); Cardiolipin synthase (CRD1, YDL142C, Q07560); Lipase 5 (TGL5, YOR081C, Q12043); Lipase 4 (TGL4, YKR089C, P36165); Phosphatidylglycerophosphatase GEP4, mitochondrial (GEP4, YHR100C, P38812); Taz1p (N1NWI7); Cld1p (N1P9W4); Mitochondrial distribution and morphology protein 35 (MDM35, YKL053C-A, O60200); Mitochondrial distribution and morphology protein 10 (MDM10, YAL010C, P18409); Maintenance of mitochondrial morphology protein 1 (MMM1, YLL006W, P41800); Mitochondrial distribution and morphology protein 34 (MDM34, YGL219C, P53083); Phosphatidate cytidylyltransferase, mitochondrial (TAM41, YGR046W, P53230); Protein UPS1, mitochondrial (UPS1, YLR193C, Q05776); Lysophosphatidic acid:oleoyl-CoA acyltransferase 1 (LOA1, YPR139C, Q06508); Mitochondrial distribution and morphology protein 12 (MDM12, YOL009C, Q92328)

## Metabolites
Coenzyme A; Glycerol 3-phosphate; Pyrophosphate; LPA(16:0/0:0); Cytidine triphosphate; Palmityl-CoA; Dihydroxyacetone phosphate; Cytidine monophosphate; NADPH; NADP; hexadec-2-enoyl-CoA; palmitoyl-CoA; hydron; water; phosphate; PA(16:0/16:1(9Z)); CL(12:0/12:0/16:0/20:0); 1-MLCL(0:0/12:0/16:0/20:0); 2-MLCL(12:0/16:0/20:0/0:0); CDP-DG(12:0/12:0); CDP-DG(16:0/20:0); PA(12:0/12:0); PG(12:0/12:0); Glycerone phosphate; PGP(12:0/12:0)

## Reactions of these enzymes among the pathway's metabolites
1. PA(12:0/12:0) + Hydrogen Ion + Cytidine triphosphate => Pyrophosphate + CDP-DG(12:0/12:0); enzyme: Phosphatidate cytidylyltransferase (CDS1), Phosphatidate cytidylyltransferase, mitochondrial (TAM41)
2. CDP-DG(12:0/12:0) + Glycerol 3-phosphate => PGP(12:0/12:0) + Hydrogen Ion + Cytidine monophosphate; enzyme: CDP-diacylglycerol--glycerol-3-phosphate 3-phosphatidyltransferase (PGS1)
3. PGP(12:0/12:0) + Water => Phosphate + PG(12:0/12:0); enzyme: Phosphatidylglycerophosphatase GEP4, mitochondrial (GEP4)
4. PG(12:0/12:0) + CDP-DG(16:0/20:0) => Cytidine monophosphate + Hydrogen Ion + CL(12:0/12:0/16:0/20:0); enzyme: Cardiolipin synthase (CRD1)
5. CL(12:0/12:0/16:0/20:0) => 1-MLCL(0:0/12:0/16:0/20:0); enzyme: Cld1p (N1P9W4)
6. 2-MLCL(12:0/16:0/20:0/0:0) => CL(12:0/12:0/16:0/20:0); enzyme: Taz1p (N1NWI7)